One subsystem of pcSecPichia_NG (edkerk/pcSecYeastSpecies), a genome-scale metabolic model of Komagataella phaffii GS115: 6184 reactions and 186 genes (part 1 of 29).
The model file names no subsystems; reactions are grouped by the subsystem or pathway that their identifiers have in BiGG, VMH, KEGG or MetaCyc, so a group may be only a fragment of its pathway.

1. ADP transport into nucleus
   ADP [cytoplasm] <=> ADP [nucleus]

2. (GlcNAc)2(Man)5(PP-Dol)1 Transport, ER
   (alpha-D-Mannosyl)4-beta-D-mannosyl-diacetylchitobiosyldiphosphodolichol [cytoplasm] <=> (alpha-D-Mannosyl)4-beta-D-mannosyl-diacetylchitobiosyldiphosphodolichol [endoplasmic reticulum]

3. Sphingosine transport, ER
   sphingosine 1-phosphate [cytoplasm] <=> sphingosine 1-phosphate [endoplasmic reticulum]

4. O-linked mannosyl transport, Golgi
   (Man)1 (Ser/Thr)1 [endoplasmic reticulum] <=> (Man)1 (Ser/Thr)1 [Golgi]

5. Chitin transport, Golgi
   Chitin (monomer) [Golgi] <=> Chitin (monomer) [cytoplasm]

6. chitin permease
   Chitin (monomer) [extracellular] <=> Chitin (monomer) [cytoplasm]

7. Mannan transport into Golgi
   Mannan [cytoplasm] <=> Mannan [Golgi]

8. Average fatty acyl-CoA transport into mitochondria
   Average acyl-CoA [cytoplasm] <=> Average acyl-CoA [mitochondrion]

9. Average fatty acid transport into mitochondria
   Average fatty acid [cytoplasm] <=> Average fatty acid [mitochondrion]

10. Cardiolipin transport to cytosol for phospholipid composition
   Cardiolipin, yeast-specific [mitochondrion] <=> Cardiolipin, yeast-specific [cytoplasm]

11. NADH transport into ER
   NADH [cytoplasm] <=> NADH [endoplasmic reticulum]

12. NAD transport into ER
   NAD+ [cytoplasm] <=> NAD+ [endoplasmic reticulum]

13. NADPH transport into ER
   NADPH [cytoplasm] <=> NADPH [endoplasmic reticulum]

14. NADP transport into ER
   NADP [cytoplasm] <=> NADP [endoplasmic reticulum]

15. D-glucosaminylphosphatidylinositol flipping to ER
   D-glucosaminylphosphatidylinositol [cytoplasm] => D-glucosaminylphosphatidylinositol [endoplasmic reticulum]

16. Diacylglycerol transport into ER
   1,2-Diacylglycerol, yeast-specific [cytoplasm] <=> 1,2-Diacylglycerol, yeast-specific [endoplasmic reticulum]

17. Phosphatidylethanolamine transport into ER
   phosphatidylethanolamine, yeast-specific [cytoplasm] <=> phosphatidylethanolamine, yeast-specific [endoplasmic reticulum]

18. Phosphatidate transport into ER
   Phosphatidate, yeast-specific [cytoplasm] <=> Phosphatidate, yeast-specific [endoplasmic reticulum]

19. Dolichol transport, ER
   Dolichol [cytoplasm] <=> Dolichol [endoplasmic reticulum]

20. 1-Phosphatidyl-1D-myo-inositol 4-phosphate nuclear transport
   1-Phosphatidyl-1D-myo-inositol 4-phosphate [cytoplasm] <=> 1-Phosphatidyl-1D-myo-inositol 4-phosphate [nucleus]

21. D-alanine reversible transport via proton symport
   H+ [extracellular] + D-Alanine [extracellular] <=> H+ [cytoplasm] + D-Alanine [cytoplasm]

22. D-phenylalanine reversible transport via proton symport
   H+ [extracellular] + D-Phenylalanine [extracellular] <=> H+ [cytoplasm] + D-Phenylalanine [cytoplasm]

23. fumarate reversible transport via symport
   H+ [extracellular] + Fumarate [extracellular] <=> H+ [cytoplasm] + Fumarate [cytoplasm]

24. fumarate reductase, cytosolic/mitochondrial
   FADH2 [mitochondrion] + Fumarate [cytoplasm] => FAD [mitochondrion] + Succinate [cytoplasm]
   Genes: PAS_chr3_0225

25. malate/succinate mitochondrial shuttle
   L-Malate [mitochondrion] + Succinate [cytoplasm] => L-Malate [cytoplasm] + Succinate [mitochondrion]
   Genes: PAS_chr1-1_0401

26. L-malate reversible transport via proton symport
   H+ [extracellular] + L-Malate [extracellular] <=> H+ [cytoplasm] + L-Malate [cytoplasm]

27. alpha-ketoglutarate/malate transporter into peroxisomes
   2-Oxoglutarate [cytoplasm] + L-Malate [peroxisome] <=> L-Malate [cytoplasm] + 2-Oxoglutarate [peroxisome]

28. malate/succinate mitochondrial shuttle
   L-Malate [cytoplasm] + Succinate [mitochondrion] => L-Malate [mitochondrion] + Succinate [cytoplasm]
   Genes: PAS_chr1-1_0401

29. malate/succinate mitochondrial shuttle
   L-Malate [mitochondrion] + Succinate [cytoplasm] => L-Malate [cytoplasm] + Succinate [mitochondrion]
   Genes: PAS_chr4_0877

30. malate/succinate mitochondrial shuttle
   L-Malate [cytoplasm] + Succinate [mitochondrion] => L-Malate [mitochondrion] + Succinate [cytoplasm]
   Genes: PAS_chr4_0877

31. citrate transport, mitochondrial
   L-Malate [mitochondrion] + Citrate [cytoplasm] => L-Malate [cytoplasm] + Citrate [mitochondrion]
   Genes: PAS_chr3_0177

32. citrate transport, mitochondrial
   Phosphoenolpyruvate [cytoplasm] + Citrate [mitochondrion] => Citrate [cytoplasm] + Phosphoenolpyruvate [mitochondrion]
   Genes: PAS_chr3_0177

33. Citrate transport into peroxisomes via diffusion
   Citrate [cytoplasm] <=> Citrate [peroxisome]

34. citrate transport, mitochondrial
   Citrate [cytoplasm] + Phosphoenolpyruvate [mitochondrion] => Phosphoenolpyruvate [cytoplasm] + Citrate [mitochondrion]
   Genes: PAS_chr3_0177

35. citrate transport, mitochondrial
   L-Malate [cytoplasm] + Citrate [mitochondrion] => L-Malate [mitochondrion] + Citrate [cytoplasm]
   Genes: PAS_chr3_0177

36. citrate transport, mitochondrial
   L-Malate [mitochondrion] + Citrate [cytoplasm] => L-Malate [cytoplasm] + Citrate [mitochondrion]
   Genes: PAS_chr1-4_0420

37. citrate transport, mitochondrial
   L-Malate [cytoplasm] + Citrate [mitochondrion] => L-Malate [mitochondrion] + Citrate [cytoplasm]
   Genes: PAS_chr1-4_0420

38. citrate transport, mitochondrial
   L-Malate [mitochondrion] + Citrate [cytoplasm] => L-Malate [cytoplasm] + Citrate [mitochondrion]
   Genes: PAS_chr3_0769

39. citrate transport, mitochondrial
   L-Malate [cytoplasm] + Citrate [mitochondrion] => L-Malate [mitochondrion] + Citrate [cytoplasm]
   Genes: PAS_chr3_0769

40. citrate transport, mitochondrial
   Isocitrate [mitochondrion] + Citrate [cytoplasm] => Isocitrate [cytoplasm] + Citrate [mitochondrion]
   Genes: PAS_chr3_0177

41. citrate transport, mitochondrial
   Isocitrate [cytoplasm] + Citrate [mitochondrion] => Isocitrate [mitochondrion] + Citrate [cytoplasm]
   Genes: PAS_chr3_0177

42. citrate transport, mitochondrial
   Isocitrate [mitochondrion] + Citrate [cytoplasm] => Isocitrate [cytoplasm] + Citrate [mitochondrion]
   Genes: PAS_chr3_0769

43. citrate transport, mitochondrial
   Isocitrate [cytoplasm] + Citrate [mitochondrion] => Isocitrate [mitochondrion] + Citrate [cytoplasm]
   Genes: PAS_chr3_0769

44. alpha-ketoglutarate/malate transporter
   L-Malate [cytoplasm] + 2-Oxoglutarate [mitochondrion] => 2-Oxoglutarate [cytoplasm] + L-Malate [mitochondrion]
   Genes: PAS_chr3_0040

45. 2-oxodicarboylate transporter, mitochondrial
   2-Oxoglutarate [cytoplasm] + Oxaloglutarate [mitochondrion] => 2-Oxoglutarate [mitochondrion] + Oxaloglutarate [cytoplasm]
   Genes: PAS_chr3_0040

46. 2-oxodicarboylate transporter, mitochondrial
   2-Oxoglutarate [mitochondrion] + Oxaloglutarate [cytoplasm] => 2-Oxoglutarate [cytoplasm] + Oxaloglutarate [mitochondrion]
   Genes: PAS_chr3_0040

47. 2-oxoadipate shuttle (cytosol/mitochondria)
   2-Oxoglutarate [cytoplasm] + 2-Oxoadipate [mitochondrion] => 2-Oxoglutarate [mitochondrion] + 2-Oxoadipate [cytoplasm]
   Genes: PAS_chr3_0040

48. 2-oxoadipate shuttle (cytosol/mitochondria)
   2-Oxoglutarate [mitochondrion] + 2-Oxoadipate [cytoplasm] => 2-Oxoglutarate [cytoplasm] + 2-Oxoadipate [mitochondrion]
   Genes: PAS_chr3_0040

49. malate transport, mitochondrial
   Phosphate [mitochondrion] + L-Malate [cytoplasm] => Phosphate [cytoplasm] + L-Malate [mitochondrion]
   Genes: PAS_chr1-1_0402

50. malate transport, mitochondrial
   Phosphate [mitochondrion] + L-Malate [cytoplasm] => Phosphate [cytoplasm] + L-Malate [mitochondrion]
   Genes: PAS_chr4_0877

51. succinate transport, mitochondrial
   Phosphate [mitochondrion] + Succinate [cytoplasm] => Phosphate [cytoplasm] + Succinate [mitochondrion]
   Genes: PAS_chr4_0877

52. succinate-fumarate transport, mitochondrial
   Fumarate [mitochondrion] + Succinate [cytoplasm] => Succinate [mitochondrion] + Fumarate [cytoplasm]
   Genes: PAS_chr4_0877

53. succinate-fumarate transport, mitochondrial
   Fumarate [mitochondrion] + Succinate [cytoplasm] => Succinate [mitochondrion] + Fumarate [cytoplasm]
   Genes: PAS_chr4_0688

54. succinate-fumarate transport, mitochondrial
   Fumarate [mitochondrion] + Succinate [cytoplasm] => Succinate [mitochondrion] + Fumarate [cytoplasm]
   Genes: PAS_chr2-1_0166

55. Indoleacetaldehyde transport (extracellular)
   Indole-3-acetaldehyde [cytoplasm] <=> Indole-3-acetaldehyde [extracellular]

56. inosine transport in via proton symport
   H+ [extracellular] + Inosine [extracellular] => H+ [cytoplasm] + Inosine [cytoplasm]

57. phosphatidate reversible transport, mitochondrial, yeast-specific
   Phosphatidate, yeast-specific [cytoplasm] <=> Phosphatidate, yeast-specific [mitochondrion]

58. riboflavin transport in via proton symport
   Riboflavin [extracellular] + H+ [extracellular] => H+ [cytoplasm] + Riboflavin [cytoplasm]

59. thymidine transport in via proton symport
   H+ [extracellular] + Thymidine [extracellular] => H+ [cytoplasm] + Thymidine [cytoplasm]

60. (R,R)-butanediol transport
   BDOH [cytoplasm] <=> BDOH [extracellular]

61. sulfur diffusion
   Sulfur [extracellular] => Sulfur [cytoplasm]

62. sulfur diffusion
   Sulfur [cytoplasm] <=> Sulfur [mitochondrion]

63. Palmitoyl-CoA transport
   Palmitoyl-CoA [cytoplasm] <=> Palmitoyl-CoA [endoplasmic reticulum]

64. Acetate transport into ER
   Acetate [endoplasmic reticulum] <=> Acetate [cytoplasm]

65. acetate transporter
   Acetate [cytoplasm] => Acetate [extracellular]
   Genes: PAS_chr1-1_0418

66. acetate reversible transport via proton symport
   H+ [extracellular] + Acetate [extracellular] => H+ [cytoplasm] + Acetate [cytoplasm]
   Genes: PAS_chr3_0606 Closed in the default model.

67. acetate transporter
   Acetate [extracellular] => Acetate [cytoplasm]
   Genes: PAS_chr1-1_0418

68. phosphate ER transport via symport
   Phosphate [endoplasmic reticulum] + H+ [endoplasmic reticulum] <=> H+ [cytoplasm] + Phosphate [cytoplasm]

69. ATP transport into ER via diffusion
   ATP [cytoplasm] <=> ATP [endoplasmic reticulum]

70. ADP transport into ER via diffusion
   ADP [cytoplasm] <=> ADP [endoplasmic reticulum]

71. Phosphatidylinositol transport into ER
   phosphatidyl-1D-myo-inositol, yeast-specific [endoplasmic reticulum] <=> phosphatidyl-1D-myo-inositol, yeast-specific [cytoplasm]

72. CDP tranport into peroxisomes via diffusion
   CDP [endoplasmic reticulum] <=> CDP [cytoplasm]

73. UDP-D-glucose transport to ER
   UDP-glucose [cytoplasm] <=> UDP-glucose [endoplasmic reticulum]

74. CTP transport into ER via diffusion
   CTP [cytoplasm] <=> CTP [endoplasmic reticulum]

75. ADP-ATP ER transport
   ATP [cytoplasm] + ADP [endoplasmic reticulum] <=> ADP [cytoplasm] + ATP [endoplasmic reticulum]

76. GDP-D-Mannose transport into ER
   GDP-D-mannose [cytoplasm] <=> GDP-D-mannose [endoplasmic reticulum]

77. L-Cystine ER transport
   L-Cystine [endoplasmic reticulum] <=> L-Cystine [cytoplasm]

78. UMP transport
   UMP [endoplasmic reticulum] => UMP [cytoplasm]

79. acp permease
   acyl carrier protein [extracellular] => acyl carrier protein [cytoplasm]

80. Acyl carrier protein transport, mitochondrial
   acyl carrier protein [mitochondrion] <=> acyl carrier protein [cytoplasm]

81. Chitosan permease
   Chitosan [extracellular] <=> Chitosan [cytoplasm]

82. Growth
   Biomass [cytoplasm] => Biomass [extracellular]

83. Orthophosphate golgi transport
   H+ [cytoplasm] + Phosphate [cytoplasm] <=> Phosphate [Golgi] + H+ [Golgi]

84. ADP-ATP golgi transport
   ATP [cytoplasm] + ADP [Golgi] + H+ [Golgi] <=> H+ [cytoplasm] + ADP [cytoplasm] + ATP [Golgi]

85. Nicotinamine Mitochondrial permease
   Nicotinamide [cytoplasm] <=> Nicotinamide [mitochondrion]

86. O-acetyl-L-homoserine mitochondrial permease
   O-Acetyl-L-homoserine [cytoplasm] <=> O-Acetyl-L-homoserine [mitochondrion]

87. L-homoserine mitochondrial permease
   L-Homoserine [mitochondrion] <=> L-Homoserine [cytoplasm]

88. 1-Pyrroline-5-carboxylate transport into mitochondria
   1-Pyrroline-5-carboxylate [mitochondrion] <=> 1-Pyrroline-5-carboxylate [cytoplasm]

89. Glutathione transport into mitochondria
   Reduced glutathione [mitochondrion] <=> Reduced glutathione [cytoplasm]

90. gthrd transport into ER
   Reduced glutathione [cytoplasm] <=> Reduced glutathione [endoplasmic reticulum]

91. Reduced glutathione via ABC system (vacuolar)
   H2O [vacuole] + Reduced glutathione [cytoplasm] + ATP [vacuole] => Phosphate [vacuole] + H+ [vacuole] + ADP [vacuole] + Reduced glutathione [vacuole]
   Genes: PAS_chr1-4_0619

92. O-acetyl-L-serine mitochondrial permease
   O-Acetyl-L-serine [cytoplasm] <=> O-Acetyl-L-serine [mitochondrion]

93. N2-acetyl-L-ornithine mitochondrial permease
   N-Acetylornithine [cytoplasm] => N-Acetylornithine [mitochondrion] Closed in the default model.

94. dihydroorotate mitochondrial permease
   (S)-Dihydroorotate [cytoplasm] <=> (S)-Dihydroorotate [mitochondrion]

95. 2-acetolactate mitochondrial permease
   (S)-2-Acetolactate [mitochondrion] <=> (S)-2-Acetolactate [cytoplasm]

96. carbamoyl phosphate mitochondrial permease
   Carbamoyl phosphate [cytoplasm] <=> Carbamoyl phosphate [mitochondrion]

97. coproporphyrinogen III mitochondrial permease
   Coproporphyrinogen III [cytoplasm] <=> Coproporphyrinogen III [mitochondrion]

98. Homocitrate transport into mitochondria
   Homocitrate [cytoplasm] <=> Homocitrate [mitochondrion]

99. lactaldehyd mitochondrial permease
   L-Lactaldehyde [cytoplasm] <=> L-Lactaldehyde [mitochondrion]

100. L-kynurenine mitochondrial permease
   L-Kynurenine [cytoplasm] <=> L-Kynurenine [mitochondrion]

101. trans,trans,cis-Geranylgeranyl diphosphate transport into mitochondria
   trasn,trans,cis-Geranylgeranyl diphosphate [cytoplasm] <=> trasn,trans,cis-Geranylgeranyl diphosphate [mitochondrion]

102. (R)-2,3-Dihydroxy-3-methylpentanoate mitochondrial transport
   (R)-2,3-Dihydroxy-3-methylpentanoate [mitochondrion] <=> (R)-2,3-Dihydroxy-3-methylpentanoate [cytoplasm]

103. Crotonoyl-CoA transport into peroxisomes via diffusion
   Crotonoyl-CoA [peroxisome] <=> Crotonoyl-CoA [cytoplasm]

104. Dihydroxyacetone transport via facilitated diffusion
   Dihydroxyacetone [vacuole] <=> Dihydroxyacetone [cytoplasm]

105. Dihydroxyacetone peroxisomal transport
   Dihydroxyacetone [peroxisome] <=> Dihydroxyacetone [cytoplasm]

106. GDP-GTP transport into vacuole
   GDP [cytoplasm] + GTP [vacuole] <=> GTP [cytoplasm] + GDP [vacuole]

107. Mannose transport
   D-Mannose [vacuole] <=> D-Mannose [cytoplasm]

108. GTP transport into vacuole via diffusion
   GTP [cytoplasm] <=> GTP [vacuole]

109. D-mannitol transport via passive diffusion
   D-Mannitol [extracellular] <=> D-Mannitol [cytoplasm]

110. Methanol extracellular transport
   Methanol [cytoplasm] <=> Methanol [extracellular]

111. Methanol peroxisomal transport
   Methanol [cytoplasm] <=> Methanol [peroxisome]

112. oxygen peroxisomal transport
   Oxygen [peroxisome] <=> Oxygen [cytoplasm]

113. phosphatidylserine vacuolar transport, yeast-specific
   phosphatidylserine, yeast-specific [cytoplasm] <=> phosphatidylserine, yeast-specific [vacuole]

114. phosphatidylethanolamine vacuolar transport, yeast-specific
   phosphatidylethanolamine, yeast-specific [cytoplasm] <=> phosphatidylethanolamine, yeast-specific [vacuole]

115. L-arabinitol transport via passive diffusion
   L-Arabinitol [extracellular] <=> L-Arabinitol [cytoplasm]

116. glycerol-3-phosphate shuttle
   Glycerol 3-phosphate [cytoplasm] <=> Glycerol 3-phosphate [mitochondrion]

117. phosphatidylserine mitochondrial  transport, yeast-specific
   phosphatidylserine, yeast-specific [cytoplasm] <=> phosphatidylserine, yeast-specific [mitochondrion]

118. phosphatidylethanolamine mitochondrial transport, yeast-specific
   phosphatidylethanolamine, yeast-specific [cytoplasm] <=> phosphatidylethanolamine, yeast-specific [mitochondrion]

119. Glyceraldehyde 3-phosphate peroxisomal transport
   Glyceraldehyde 3-phosphate [peroxisome] <=> Glyceraldehyde 3-phosphate [cytoplasm]

120. formaldehyde peroxisomal transport
   Formaldehyde [peroxisome] <=> Formaldehyde [cytoplasm]

121. xylulose-5-phosphate transport
   D-Xylulose 5-phosphate [cytoplasm] <=> D-Xylulose 5-phosphate [peroxisome]

122. D-arabinitol transport via passive diffusion
   D-Arabitol [cytoplasm] <=> D-Arabitol [extracellular]

123. FAB transport
   fab [cytoplasm] => fab [extracellular]

124. ROL transport
   rol [cytoplasm] => rol [extracellular] Closed in the default model.

125. Dihydroxyacetone phosphate transport from peroxisomes
   Dihydroxyacetone phosphate [peroxisome] <=> Dihydroxyacetone phosphate [cytoplasm]

126. Dihydroxyacetone phosphotransferase
   Dihydroxyacetone phosphate [cytoplasm] => Dihydroxyacetone phosphate [vacuole]

127. Tetradecanoate transport out of peroxisome
   tetradecanoate [peroxisome] => tetradecanoate [cytoplasm]

128. Tetradecenoate transport out of peroxisome
   tetradecenoate [peroxisome] => tetradecenoate [cytoplasm]

129. Hexadecanoate transport out of peroxisome
   Hexadecanoate [peroxisome] => Hexadecanoate [cytoplasm]

130. Hexadecanoate transport into ER
   Hexadecanoate [cytoplasm] <=> hdca [endoplasmic reticulum]

131. Hexadecenoate transport out of peroxisome
   Hexadecenoate [peroxisome] => Hexadecenoate [cytoplasm]

132. Octadecanoate transport out of peroxisome
   octadecanoate [peroxisome] => octadecanoate [cytoplasm]

133. Octadecenoate transport out of peroxisome
   octadecenoate [peroxisome] => octadecenoate [cytoplasm]

134. oleate transport into ER
   octadecenoate [cytoplasm] <=> ocdcea [endoplasmic reticulum]

135. Octadecadienoate transport out of peroxisome
   octadecadienoate [peroxisome] => octadecadienoate [cytoplasm]

136. Octadecadienoate transport out of peroxisome
   (9Z,12Z,15Z)-Octadecatrienoic acid [peroxisome] => (9Z,12Z,15Z)-Octadecatrienoic acid [cytoplasm]

137. Hexacosanoate transport out of peroxisome
   hexacosanoate [peroxisome] => hexacosanoate [cytoplasm]

138. GTP transport into ER
   GTP [cytoplasm] <=> GTP [endoplasmic reticulum]

139. GDP transport into ER
   GTP [cytoplasm] <=> GDP [endoplasmic reticulum]

140. gthox transport into ER
   Oxidized glutathione [cytoplasm] <=> Oxidized glutathione [endoplasmic reticulum]

141. hexccoa transport into ER
   Hexacosanoyl-CoA [cytoplasm] <=> Hexacosanoyl-CoA [endoplasmic reticulum]

142. Ethanolamine phosphate transport into ER
   Ethanolamine phosphate [cytoplasm] <=> ethamp [endoplasmic reticulum]

143. Ceramide-3 (Phytosphingosine:n-C26:0OH) transport into ER
   Ceramide-3 (Phytosphingosine:n-C26:0OH) [cytoplasm] <=> Ceramide 3 Phytosphingosinen C260OH C44H89NO5 [endoplasmic reticulum]

144. GPI-anchor assembly
   6-(alpha-D-glucosaminyl)-1-phosphatidyl-1D-myo-inositol [cytoplasm] => 6-(alpha-D-glucosaminyl)-1-phosphatidyl-1D-myo-inositol [endoplasmic reticulum]

145. NADH dehydrogenase, mitochondrial
   5 H+ [mitochondrion] + NADH [mitochondrion] + Ubiquinone-6 [mitochondrion] => NAD+ [mitochondrion] + Ubiquinol-6 [mitochondrion] + 4 H+ [mitochondrial membrane]
   Genes: PAS_chr2-1_0456 and PAS_chr3_0808 and PAS_chr4_0120 and PAS_chr2-2_0366 and PAS_chr2-2_0235 and PAS_chr3_0585 and PAS_chr3_0619 and PAS_chr2-2_0462 and PAS_chr2-1_0359 and PAS_chr1-4_0575 and PAS_chr1-4_0371 and PAS_chr4_0535 and PAS_chr4_0355 and PAS_chr3_1188 and PAS_chr4_0142 and PAS_chr1-4_0039 and PAS_chr1-3_0210 and PAS_chr2-2_0169 and PAS_chr2-2_0035 and PAS_chr1-1_0172 and PAS_chr4_0960 and PAS_chr1-3_0117 and PAS_chr1-1_0124 and PAS_chr1-4_0274 and PAS_chr4_0245 and PAS_chr3_0104 and PAS_chr3_0907 and PAS_chr3_0911 and PAS_chr4_0283 and PAS_chr3_1199

146. adenine transport in via proton symport
   H+ [extracellular] + Adenine [extracellular] => H+ [cytoplasm] + Adenine [cytoplasm]
   Genes: PAS_chr1-3_0153

147. adenine transport in via proton symport
   H+ [extracellular] + Adenine [extracellular] => H+ [cytoplasm] + Adenine [cytoplasm]
   Genes: PAS_chr4_0514

148. adenosine transport in via proton symport
   H+ [extracellular] + Adenosine [extracellular] => H+ [cytoplasm] + Adenosine [cytoplasm]
   Genes: PAS_chr2-1_0257

149. allantoate irreversible uniport
   Allantoate [extracellular] => Allantoate [cytoplasm]
   Genes: PAS_chr1-1_0287

150. S-adenosyl-L-methionine transport in via proton symport
   H+ [extracellular] + S-Adenosyl-L-methionine [extracellular] => H+ [cytoplasm] + S-Adenosyl-L-methionine [cytoplasm]
   Genes: PAS_chr1-1_0203

151. S-Adenosyl-L-methionine reversible transport, mitochondrial
   S-Adenosyl-L-methionine [cytoplasm] => S-Adenosyl-L-methionine [mitochondrion]
   Genes: PAS_chr3_0036

152. S-Adenosyl-L-methionine reversible transport, mitochondrial
   S-Adenosyl-L-methionine [mitochondrion] => S-Adenosyl-L-methionine [cytoplasm]
   Genes: PAS_chr3_0036

153. ATPase, cytosolic
   H2O [cytoplasm] + ATP [cytoplasm] => Phosphate [cytoplasm] + ADP [cytoplasm] + H+ [extracellular]
   Genes: PAS_chr1-1_0002

154. ATP synthase, Golgi Apparatus
   3 H+ [cytoplasm] + ADP [Golgi] + Phosphate [Golgi] => ATP [Golgi] + H2O [Golgi] + 2 H+ [Golgi]
   Genes: PAS_chr3_0704 and PAS_chr4_0990 and PAS_chr1-1_0195 and PAS_chr3_1236 and PAS_chr2-1_0687 and PAS_c131_0021 and PAS_chr3_1040 and PAS_chr1-3_0066 and PAS_chr2-2_0227 and PAS_chr4_0255 and PAS_chr4_0674 and PAS_chr1-1_0309 and PAS_chr2-1_0246

155. ADP/ATP transporter, mitochondrial
   ADP [cytoplasm] + ATP [mitochondrion] => ATP [cytoplasm] + ADP [mitochondrion]
   Genes: PAS_chr4_0210

156. Biotin uptake
   H+ [extracellular] + Biotin [extracellular] => H+ [cytoplasm] + Biotin [cytoplasm]
   Genes: PAS_c034_0024

157. choline transport via proton symport
   H+ [extracellular] + Choline [extracellular] => H+ [cytoplasm] + Choline [cytoplasm]
   Genes: PAS_chr3_0511

158. cytosine transport in via proton symport
   H+ [extracellular] + Cytosine [extracellular] => H+ [cytoplasm] + Cytosine [cytoplasm]
   Genes: PAS_chr1-3_0153

159. cytosine transport in via proton symport
   H+ [extracellular] + Cytosine [extracellular] => H+ [cytoplasm] + Cytosine [cytoplasm]
   Genes: PAS_chr4_0514

160. cytidine transport in via proton symport
   H+ [extracellular] + Cytidine [extracellular] => H+ [cytoplasm] + Cytidine [cytoplasm]
   Genes: PAS_chr2-1_0257

161. fatty acid peroxisomal transport via ABC system
   H2O [cytoplasm] + ATP [cytoplasm] + Tetradecenoyl-CoA [cytoplasm] => H+ [cytoplasm] + Phosphate [cytoplasm] + ADP [cytoplasm] + Tetradecenoyl-CoA [peroxisome]
   Genes: PAS_chr3_0822

162. fatty acid peroxisomal transport via ABC system
   H2O [cytoplasm] + ATP [cytoplasm] + Tetradecenoyl-CoA [cytoplasm] => H+ [cytoplasm] + Phosphate [cytoplasm] + ADP [cytoplasm] + Tetradecenoyl-CoA [peroxisome]
   Genes: PAS_chr2-2_0272

163. fatty acyl-CoA peroxisomal transport via ABC system
   H2O [cytoplasm] + ATP [cytoplasm] + Hexadecenoyl-CoA [cytoplasm] => H+ [cytoplasm] + Phosphate [cytoplasm] + ADP [cytoplasm] + Hexadecenoyl-CoA [peroxisome]
   Genes: PAS_chr3_0822

164. fatty acyl-CoA peroxisomal transport via ABC system
   H2O [cytoplasm] + ATP [cytoplasm] + Hexadecenoyl-CoA [cytoplasm] => H+ [cytoplasm] + Phosphate [cytoplasm] + ADP [cytoplasm] + Hexadecenoyl-CoA [peroxisome]
   Genes: PAS_chr2-2_0272

165. D-fructose transport in via proton symport
   H+ [extracellular] + D-Fructose [extracellular] => H+ [cytoplasm] + D-Fructose [cytoplasm]
   Genes: PAS_chr1-4_0570

166. D-galactose transport in via proton symport
   H+ [extracellular] + D-Galactose [extracellular] => H+ [cytoplasm] + D-Galactose [cytoplasm]
   Genes: PAS_chr1-4_0570

167. D-galactose transport in via proton symport
   H+ [extracellular] + D-Galactose [extracellular] => H+ [cytoplasm] + D-Galactose [cytoplasm]
   Genes: PAS_chr1-1_0028

168. glucose transport (uniport)
   D-Glucose [extracellular] => D-Glucose [cytoplasm]
   Genes: PAS_chr1-4_0570

169. glucose transport (uniport)
   D-Glucose [extracellular] => D-Glucose [cytoplasm]
   Genes: PAS_chr1-1_0028

170. glutathione transport
   Reduced glutathione [extracellular] => Reduced glutathione [cytoplasm]
   Genes: PAS_chr4_0005

171. inositol transport in via proton symport
   H+ [extracellular] + myo-Inositol [extracellular] => H+ [cytoplasm] + myo-Inositol [cytoplasm]
   Genes: PAS_chr2-1_0489

172. maltose transport in via proton symport
   H+ [extracellular] + Maltose [extracellular] => H+ [cytoplasm] + Maltose [cytoplasm]
   Genes: PAS_chr4_0011

173. D-mannose transport in via proton symport
   H+ [extracellular] + D-Mannose [extracellular] => H+ [cytoplasm] + D-Mannose [cytoplasm]
   Genes: PAS_chr1-4_0570

174. S-methylmethionine permease
   H+ [extracellular] + S-Methyl-L-methionine [extracellular] => H+ [cytoplasm] + S-Methyl-L-methionine [cytoplasm]
   Genes: PAS_chr1-1_0203

175. NADH dehydrogenase, cytosolic/mitochondrial
   H+ [cytoplasm] + NADH [cytoplasm] + Ubiquinone-6 [mitochondrion] => NAD+ [cytoplasm] + Ubiquinol-6 [mitochondrion]
   Genes: PAS_chr1-4_0299

176. sodium proton antiporter (H:NA is 1:1)
   H+ [extracellular] + Sodium [cytoplasm] => H+ [cytoplasm] + Sodium [extracellular]
   Genes: PAS_chr3_0409

177. sodium proton antiporter (H:NA is 1:1)
   H+ [cytoplasm] + Sodium [extracellular] => H+ [extracellular] + Sodium [cytoplasm]
   Genes: PAS_chr3_0409

178. phosphate transporter, mitochondrial
   H+ [cytoplasm] + Phosphate [cytoplasm] => H+ [mitochondrion] + Phosphate [mitochondrion]
   Genes: PAS_chr1-4_0615

179. phosphate transporter, mitochondrial
   H+ [mitochondrion] + Phosphate [mitochondrion] => H+ [cytoplasm] + Phosphate [cytoplasm]
   Genes: PAS_chr1-4_0615

180. Thiamine transport in via proton symport
   H+ [extracellular] + Thiamine [extracellular] => H+ [cytoplasm] + Thiamine [cytoplasm]
   Genes: PAS_chr3_0649

181. uracil transport in via proton symport
   H+ [extracellular] + Uracil [extracellular] => H+ [cytoplasm] + Uracil [cytoplasm]
   Genes: PAS_chr3_0022

182. uridine transport in via proton symport
   H+ [extracellular] + Uridine [extracellular] => H+ [cytoplasm] + Uridine [cytoplasm]
   Genes: PAS_chr2-1_0257

183. uridine transport in via proton symport
   H+ [extracellular] + Uridine [extracellular] => H+ [cytoplasm] + Uridine [cytoplasm]
   Genes: PAS_chr3_0022

184. dihydoorotic acid (ubiquinone-6), irreversible
   Ubiquinone-6 [mitochondrion] + (S)-Dihydroorotate [cytoplasm] => Ubiquinol-6 [mitochondrion] + Orotate [cytoplasm]
   Genes: PAS_chr2-2_0021

185. orotate mitochondrial permease
   Orotate [cytoplasm] <=> Orotate [mitochondrion]

186. N,N-bisformyl-dityrosine transport (extracellular)
   N,N-bisformyl-dityrosine [cytoplasm] => N,N-bisformyl-dityrosine [extracellular]
   Genes: PAS_chr2-2_0065

187. ammonia transport (efflux, cytosol to extracellular)
   Ammonium [cytoplasm] => Ammonium [extracellular]
   Genes: PAS_chr1-1_0158

188. sulfite transport (efflux, cytosol to extracellular)
   Sulfite [cytoplasm] => Sulfite [extracellular]
   Genes: PAS_chr2-2_0276

189. spermine transport via proton antiport irreversible
   H+ [cytoplasm] + Spermine [extracellular] => H+ [extracellular] + Spermine [cytoplasm]
   Genes: PAS_chr1-4_0194

190. spermine transport via proton antiport irreversible
   H+ [cytoplasm] + Spermine [extracellular] => H+ [extracellular] + Spermine [cytoplasm]
   Genes: PAS_chr4_0836

191. spermine transport via proton antiport irreversible
   H+ [cytoplasm] + Spermine [extracellular] => H+ [extracellular] + Spermine [cytoplasm]
   Genes: PAS_chr1-4_0090

192. GDP-mannose antiport
   GMP [Golgi] + GDP-D-mannose [cytoplasm] => GMP [cytoplasm] + GDP-D-mannose [Golgi]
   Genes: PAS_chr3_0916

193. UDPgalactose transport (Golgi apparatus)
   UDPgalactose [cytoplasm] => UDPgalactose [Golgi]
   Genes: PAS_chr2-1_0692

194. CTP/CMP antiport
   2 H+ [cytoplasm] + CTP [cytoplasm] + CMP [mitochondrion] => 2 H+ [mitochondrion] + CMP [cytoplasm] + CTP [mitochondrion]
   Genes: PAS_chr1-4_0423

195. Thiamine diphosphate transport, mitochondria
   Thiamine diphosphate [cytoplasm] => Thiamine diphosphate [mitochondrion]
   Genes: PAS_chr3_0756

196. L-glutamate transport out via proton symport, vacuolar
   H+ [vacuole] + L-Glutamate [vacuole] => H+ [cytoplasm] + L-Glutamate [cytoplasm]
   Genes: PAS_chr2-2_0160

197. L-glutamate transport via proton symport, reversible
   H+ [cytoplasm] + L-Glutamate [cytoplasm] => H+ [extracellular] + L-Glutamate [extracellular]
   Genes: PAS_chr4_0287

198. L-glutamate transport via proton symport, reversible
   H+ [extracellular] + L-Glutamate [extracellular] => H+ [cytoplasm] + L-Glutamate [cytoplasm]
   Genes: PAS_chr4_0287

199. L-glutamate transport via proton symport, reversible
   H+ [cytoplasm] + L-Glutamate [cytoplasm] => H+ [extracellular] + L-Glutamate [extracellular]
   Genes: PAS_chr1-4_0479

200. L-glutamate transport via proton symport, reversible
   H+ [extracellular] + L-Glutamate [extracellular] => H+ [cytoplasm] + L-Glutamate [cytoplasm]
   Genes: PAS_chr1-4_0479

201. L-glutamate transport via proton symport, reversible
   H+ [cytoplasm] + L-Glutamate [cytoplasm] => H+ [extracellular] + L-Glutamate [extracellular]
   Genes: PAS_chr1-4_0601

202. L-glutamate transport via proton symport, reversible
   H+ [extracellular] + L-Glutamate [extracellular] => H+ [cytoplasm] + L-Glutamate [cytoplasm]
   Genes: PAS_chr1-4_0601

203. L-glutamate transport via proton symport, reversible
   H+ [cytoplasm] + L-Glutamate [cytoplasm] => H+ [extracellular] + L-Glutamate [extracellular]
   Genes: PAS_chr1-1_0030

204. L-glutamate transport via proton symport, reversible
   H+ [extracellular] + L-Glutamate [extracellular] => H+ [cytoplasm] + L-Glutamate [cytoplasm]
   Genes: PAS_chr1-1_0030

205. L-glutamate transport via proton symport, reversible
   H+ [cytoplasm] + L-Glutamate [cytoplasm] => H+ [extracellular] + L-Glutamate [extracellular]
   Genes: PAS_chr1-1_0028

206. L-glutamate transport via proton symport, reversible
   H+ [extracellular] + L-Glutamate [extracellular] => H+ [cytoplasm] + L-Glutamate [cytoplasm]
   Genes: PAS_chr1-1_0028

207. Glutamate transport (uniporter), mitochondrial
   L-Glutamate [cytoplasm] => L-Glutamate [mitochondrion]
   Genes: PAS_chr3_0434

208. Aspartate-glutamate transporter
   L-Glutamate [cytoplasm] + L-Aspartate [mitochondrion] => L-Glutamate [mitochondrion] + L-Aspartate [cytoplasm]
   Genes: PAS_chr3_0434

209. L-aspartate reversible transport via proton symport
   H+ [cytoplasm] + L-Aspartate [cytoplasm] => L-Aspartate [extracellular] + H+ [extracellular]
   Genes: PAS_chr4_0287

210. L-aspartate reversible transport via proton symport
   L-Aspartate [extracellular] + H+ [extracellular] => H+ [cytoplasm] + L-Aspartate [cytoplasm]
   Genes: PAS_chr4_0287

211. L-aspartate reversible transport via proton symport
   H+ [cytoplasm] + L-Aspartate [cytoplasm] => L-Aspartate [extracellular] + H+ [extracellular]
   Genes: PAS_chr1-4_0601

212. L-aspartate reversible transport via proton symport
   L-Aspartate [extracellular] + H+ [extracellular] => H+ [cytoplasm] + L-Aspartate [cytoplasm]
   Genes: PAS_chr1-4_0601

213. L-aspartate reversible transport via proton symport
   H+ [cytoplasm] + L-Aspartate [cytoplasm] => L-Aspartate [extracellular] + H+ [extracellular]
   Genes: PAS_chr1-1_0030

214. L-aspartate reversible transport via proton symport
   L-Aspartate [extracellular] + H+ [extracellular] => H+ [cytoplasm] + L-Aspartate [cytoplasm]
   Genes: PAS_chr1-1_0030

215. L-aspartate reversible transport via proton symport
   H+ [cytoplasm] + L-Aspartate [cytoplasm] => L-Aspartate [extracellular] + H+ [extracellular]
   Genes: PAS_chr2-1_0649

216. L-aspartate reversible transport via proton symport
   L-Aspartate [extracellular] + H+ [extracellular] => H+ [cytoplasm] + L-Aspartate [cytoplasm]
   Genes: PAS_chr2-1_0649

217. Aspartate-glutamate transporter
   L-Glutamate [cytoplasm] + L-Aspartate [mitochondrion] => L-Glutamate [mitochondrion] + L-Aspartate [cytoplasm]
   Genes: PAS_chr4_0592

218. Taurcholate via ABC system (vacuolar)
   H2O [vacuole] + ATP [vacuole] + taurocholic acid [cytoplasm] => Phosphate [vacuole] + H+ [vacuole] + ADP [vacuole] + taurocholic acid [vacuole]
   Genes: PAS_chr1-1_0220

219. UDPglucose:dolichyl-phosphate beta-D-glucosyltransferase
   UDP-glucose [cytoplasm] + Dolichyl phosphate [cytoplasm] => UDP [cytoplasm] + Dolichyl beta-D-glucosyl phosphate [endoplasmic reticulum]
   Genes: PAS_chr3_0552

220. Mitochondrial NAD+ transporter, involved in the transport of NAD+ into the mitochondria
   NAD+ [cytoplasm] => NAD+ [mitochondrion]
   Genes: PAS_chr2-1_0419

221. Mitochondrial NAD+ transporter, involved in the transport of NAD+ into the mitochondria
   NAD+ [mitochondrion] => NAD+ [cytoplasm]
   Genes: PAS_chr2-1_0419

222. Mitochondrial NAD+ transporter, involved in the transport of NAD+ into the mitochondria
   NAD+ [cytoplasm] => NAD+ [mitochondrion]
   Genes: PAS_chr3_0099

223. Mitochondrial NAD+ transporter, involved in the transport of NAD+ into the mitochondria
   NAD+ [mitochondrion] => NAD+ [cytoplasm]
   Genes: PAS_chr3_0099

224. peroxisomal transport of (9Z,12Z,15Z)-Octadecatrienoyl-CoA
   H2O [cytoplasm] + ATP [cytoplasm] + (9Z,12Z,15Z)-Octadecatrienoyl-CoA [cytoplasm] => H+ [cytoplasm] + Phosphate [cytoplasm] + ADP [cytoplasm] + (9Z,12Z,15Z)-Octadecatrienoyl-CoA [peroxisome]
   Genes: PAS_chr3_0822

225. peroxisomal transport of (9Z,12Z,15Z)-Octadecatrienoyl-CoA
   H2O [cytoplasm] + ATP [cytoplasm] + (9Z,12Z,15Z)-Octadecatrienoyl-CoA [cytoplasm] => H+ [cytoplasm] + Phosphate [cytoplasm] + ADP [cytoplasm] + (9Z,12Z,15Z)-Octadecatrienoyl-CoA [peroxisome]
   Genes: PAS_chr2-2_0272

226. peroxisomal transport of tetracosanoyl-CoA
   H2O [cytoplasm] + ATP [cytoplasm] + Tetracosanoyl-CoA [cytoplasm] => H+ [cytoplasm] + Phosphate [cytoplasm] + ADP [cytoplasm] + Tetracosanoyl-CoA [peroxisome]
   Genes: PAS_chr3_0822

227. peroxisomal transport of tetracosanoyl-CoA
   H2O [cytoplasm] + ATP [cytoplasm] + Tetracosanoyl-CoA [cytoplasm] => H+ [cytoplasm] + Phosphate [cytoplasm] + ADP [cytoplasm] + Tetracosanoyl-CoA [peroxisome]
   Genes: PAS_chr2-2_0272

228. peroxisomal transport of hexacosanoyl-CoA
   H2O [cytoplasm] + ATP [cytoplasm] + Hexacosanoyl-CoA [cytoplasm] => H+ [cytoplasm] + Phosphate [cytoplasm] + ADP [cytoplasm] + Hexacosanoyl-CoA [peroxisome]
   Genes: PAS_chr3_0822

229. peroxisomal transport of hexacosanoyl-CoA
   H2O [cytoplasm] + ATP [cytoplasm] + Hexacosanoyl-CoA [cytoplasm] => H+ [cytoplasm] + Phosphate [cytoplasm] + ADP [cytoplasm] + Hexacosanoyl-CoA [peroxisome]
   Genes: PAS_chr2-2_0272

230. Inorganic phosphate exchange, diffusion
   H+ [cytoplasm] + Phosphate [cytoplasm] => Phosphate [vacuole] + H+ [vacuole]
   Genes: PAS_chr3_0495

231. Inorganic phosphate exchange, diffusion
   Phosphate [vacuole] + H+ [vacuole] => H+ [cytoplasm] + Phosphate [cytoplasm]
   Genes: PAS_chr3_0495

232. fatty acyl-CoA peroxisomal transport via ABC system
   H2O [cytoplasm] + ATP [cytoplasm] + Octadecynoyl-CoA [cytoplasm] => H+ [cytoplasm] + Phosphate [cytoplasm] + ADP [cytoplasm] + Octadecynoyl-CoA [peroxisome]
   Genes: PAS_chr3_0822

233. fatty acyl-CoA peroxisomal transport via ABC system
   H2O [cytoplasm] + ATP [cytoplasm] + Octadecynoyl-CoA [cytoplasm] => H+ [cytoplasm] + Phosphate [cytoplasm] + ADP [cytoplasm] + Octadecynoyl-CoA [peroxisome]
   Genes: PAS_chr2-2_0272

234. allantoin irreversible uniport
   Allantoin [extracellular] => Allantoin [cytoplasm]
   Genes: PAS_chr1-1_0287

235. allantoin irreversible uniport
   Allantoin [extracellular] => Allantoin [cytoplasm]
   Genes: PAS_chr1-1_0354

236. allantoin irreversible uniport
   Allantoin [extracellular] => Allantoin [cytoplasm]
   Genes: PAS_chr3_0022

237. AMP/ATP transporter, peroxisomal
   ATP [cytoplasm] + AMP [peroxisome] + H+ [peroxisome] => H+ [cytoplasm] + AMP [cytoplasm] + ATP [peroxisome]
   Genes: PAS_chr4_0347

238. AMP/ATP transporter, peroxisomal
   ATP [cytoplasm] + AMP [peroxisome] + H+ [peroxisome] => H+ [cytoplasm] + AMP [cytoplasm] + ATP [peroxisome]
   Genes: PAS_chr4_0122

239. ATP synthase, mitochondrial
   Phosphate [mitochondrion] + ADP [mitochondrion] + 4 H+ [mitochondrial membrane] => H2O [mitochondrion] + 3 H+ [mitochondrion] + ATP [mitochondrion]
   Genes: PAS_chr3_0576 and PAS_chr3_0460 and PAS_chr1-4_0465 and PAS_chr3_0819 and PAS_chr2-2_0165 and PAS_chr1-1_0315 and PAS_chr1-1_0191 and PAS_chr1-4_0445 and PAS_chr2-1_0751 and PAS_chr3_0059 and PAS_chr4_0892 and PAS_chr2-2_0119 and PAS_chr1-1_0484 and PAS_chr1-4_0445 and PAS_chr2-1_0612

240. ATP synthase, vacuole
   3 H+ [cytoplasm] + Phosphate [vacuole] + ADP [vacuole] => H2O [vacuole] + 2 H+ [vacuole] + ATP [vacuole]
   Genes: PAS_chr3_1093 and PAS_chr3_0704 and PAS_chr4_0990 and PAS_chr1-1_0195 and PAS_chr3_1236 and PAS_c131_0021 and PAS_chr2-1_0687 and PAS_chr3_1040 and PAS_chr2-2_0227 and PAS_chr4_0255 and PAS_chr1-1_0309 and PAS_chr4_0674 and PAS_chr2-1_0246 and PAS_chr1-3_0066

241. ADP/ATP transporter, peroxisomal
   ATP [cytoplasm] + H+ [peroxisome] + ADP [peroxisome] => H+ [cytoplasm] + ADP [cytoplasm] + ATP [peroxisome]
   Genes: PAS_chr4_0347

242. ADP/ATP transporter, peroxisomal
   ATP [cytoplasm] + H+ [peroxisome] + ADP [peroxisome] => H+ [cytoplasm] + ADP [cytoplasm] + ATP [peroxisome]
   Genes: PAS_chr4_0122

243. carnithine-acetylcarnithine carrier, mitochondrial
   Carnitine [mitochondrion] + O-Acetylcarnitine [cytoplasm] => O-Acetylcarnitine [mitochondrion] + Carnitine [cytoplasm]
   Genes: PAS_chr2-2_0355

244. acetylcarnitine/carnitine mitochondrial shuttle
   Carnitine [cytoplasm] + O-Octanoylcarnitine [peroxisome] <=> Carnitine [peroxisome] + O-Octanoylcarnitine [cytoplasm]

245. L-carnitine reversible transport
   Carnitine [cytoplasm] => Carnitine [extracellular]
   Genes: PAS_chr2-1_0049

246. L-carnitine reversible transport
   Carnitine [extracellular] => Carnitine [cytoplasm]
   Genes: PAS_chr2-1_0049

247. Dolichyl-phosphate D-mannosyltransferase
   GDP-D-mannose [cytoplasm] + Dolichyl phosphate [cytoplasm] => GDP [cytoplasm] + Dolichyl phosphate D-mannose [endoplasmic reticulum]
   Genes: PAS_chr1-1_0459

248. fatty acid peroxisomal transport via ABC system
   H2O [cytoplasm] + ATP [cytoplasm] + Tetradecanoyl-CoA [cytoplasm] => H+ [cytoplasm] + Phosphate [cytoplasm] + ADP [cytoplasm] + Tetradecanoyl-CoA [peroxisome]
   Genes: PAS_chr3_0822

Subsystem: Transport